TCA Cycle (SMP0516914)

Organism: Bacteroides sp. 9_1_42FAA
Category: Metabolite Pathway / Metabolic
Propagated by homology from SMP0000802

Summary
The citric acid cycle (also named tricarboxylic acid (TCA) cycle or the Krebs cycle), is a collection of 9 enzyme-catalyzed chemical reactions that occur in all living cells undergoing aerobic respiration. The citric acid cycle itself was officially identified in 1937 by Hans Adolf Krebs, who received the Nobel Prize for this discovery in 1953. In eukaryotes, the citric acid cycle occurs in the mitochondria. In prokaryotes, the TCA cycle occurs in the cytoplasm. The TCA cycle starts with acetyl-CoA, which is the “fuel†for the entire cycle. This important molecule comes from the breakdown of glycogen (a stored form of glucose), fats, and many amino acids. At beginning, acetyl-CoA first transfers its 2-carbon acetyl group to the 4-carbon acceptor compound called oxaloacetate to form the 6-carbon compound (citrate) for which the cycle is named. The resulting citrate will have numbers of chemical transformations, whereby it loses one carboxyl group (leading to the 5-carbon compound called alpha-ketoglutarate) and then a second carboxyl group (leading to the 4-carbon compound called succinate). Succinate molecule is further oxidized to fumarate, then malate and finally oxaloacetate. The regeneration of the 4-carbon oxaloacetate, allows the TCA cycle to continue. Oxidation step generates energy that is transferring energy-rich electrons for NAD+ to form NADH in TCA cycle. Each acetyl group will generate 3 NADH in TCA cycle.